Pathway: Ubiquinone and other terpenoid-quinone biosynthesis - Thermotoga sp. 2812B
KEGG pathway thq00130
Organism: Thermotoga sp. 2812B (Prokaryotes > Bacteria > Thermotogota > Thermotoga)
Derived from the reference map by orthology, which does not show that the pathway is active here.
Class: Metabolism > Metabolism of cofactors and vitamins

## Reactions
- 2-Methoxy-6-all-trans-polyprenyl-1,4-benzoquinol => 5-Methoxy-2-methyl-3-(all-trans-polyprenyl)benzene-1,4-diol. S-Adenosyl-L-methionine + 2-Methoxy-6-all-trans-polyprenyl-1,4-benzoquinol <=> S-Adenosyl-L-homocysteine + 5-Methoxy-2-methyl-3-(all-trans-polyprenyl)benzene-1,4-diol (R09737, EC 2.1.1.201). Catalysed by demethylmenaquinone methyltransferase / 2-methoxy-6-polyprenyl-1,4-benzoquinol methylase: T2812B_00880.
- 1,4-Dihydroxy-2-naphthoate + all-trans-Polyprenyl diphosphate => Demethylmenaquinol. all-trans-Polyprenyl diphosphate + 1,4-Dihydroxy-2-naphthoate <=> Demethylmenaquinol + Diphosphate + CO2 (R10757, EC 2.5.1.74). Catalysed by 1,4-dihydroxy-2-naphthoate polyprenyltransferase: T2812B_05970.
- Demethylmenaquinol => Menaquinol. Demethylmenaquinol + S-Adenosyl-L-methionine <=> Menaquinol + S-Adenosyl-L-homocysteine (R09736, EC 2.1.1.163). Catalysed by demethylmenaquinone methyltransferase / 2-methoxy-6-polyprenyl-1,4-benzoquinol methylase: T2812B_00880.
- 2-Polyprenyl-6-methoxy-1,4-benzoquinone + S-Adenosyl-L-methionine <=> 2-Polyprenyl-3-methyl-6-methoxy-1,4-benzoquinone + S-Adenosyl-L-homocysteine (R08774). Catalysed by demethylmenaquinone methyltransferase / 2-methoxy-6-polyprenyl-1,4-benzoquinol methylase: T2812B_00880.
